# Cardiolipin Biosynthesis CL(8:0/15:0/15:0/21:0) (SMP0231653)

Organism: Homo sapiens
Category: Metabolite Pathway / Metabolic

## Summary
Cardiolipin (CL) is an important component of the inner mitochondrial membrane where it constitutes about 20% of the total lipid composition. It is essential for the optimal function of numerous enzymes that are involved in mitochondrial energy metabolism (Wikipedia). Cardiolipin biosynthesis occurs mainly in the mitochondria, but there also exists an alternative synthesis route for CDP-diacylglycerol that takes place in the endoplasmic reticulum. This second route may supplement this pathway. All membrane-localized enzymes are coloured dark green in the image. First, dihydroxyacetone phosphate (or glycerone phosphate) from glycolysis is used by the cytosolic enzyme glycerol-3-phosphate dehydrogenase [NAD(+)] to synthesize sn-glycerol 3-phosphate. Second, the mitochondrial outer membrane enzyme glycerol-3-phosphate acyltransferase esterifies an acyl-group to the sn-1 position of sn-glycerol 3-phosphate to form 1-acyl-sn-glycerol 3-phosphate (lysophosphatidic acid or LPA). Third, the enzyme 1-acyl-sn-glycerol-3-phosphate acyltransferase converts LPA into phosphatidic acid (PA or 1,2-diacyl-sn-glycerol 3-phosphate) by esterifying an acyl-group to the sn-2 position of the glycerol backbone. PA is then transferred to the inner mitochondrial membrane to continue cardiolipin synthesis. Fourth, magnesium-dependent phosphatidate cytidylyltransferase catalyzes the conversion of PA into CDP-diacylglycerol. Fifth, CDP-diacylglycerol--glycerol-3-phosphate 3-phosphatidyltransferase synthesizes phosphatidylglycerophosphate (PGP). Sixth, phosphatidylglycerophosphatase and protein-tyrosine phosphatase dephosphorylates PGP to form phosphatidylglycerol (PG). Last, cardiolipin synthase catalyzes the synthesis of cardiolipin by transferring a phosphatidyl group from a second CDP-diacylglycerol to PG. It requires a divalent metal cation cofactor.

## Reactions among these elements
1. Dihydroxyacetone phosphate + NADH => Glycerol 3-phosphate + NAD; catalyst: Glycerol-3-phosphate dehydrogenase [NAD(+)], cytoplasmic (GPD1)
2. Octanoyl-CoA + Glycerol 3-phosphate => Coenzyme A + LysoPA(8:0/0:0); catalyst: Glycerol-3-phosphate acyltransferase (GPAM)
3. LysoPA(8:0/0:0) + Pentadecanoyl-CoA => Coenzyme A + PA(8:0/15:0); catalyst: 1-Acyl-sn-glycerol-3-phosphate acyltransferase epsilon

## Proteins
Glycerol-3-phosphate dehydrogenase [NAD(+)], cytoplasmic (GPD1, P21695); 1-Acyl-sn-glycerol-3-phosphate acyltransferase epsilon (AGPAT5, Q9NUQ2); Phosphatidate cytidylyltransferase 2 (CDS2, O95674); CDP-diacylglycerol--glycerol-3-phosphate 3-phosphatidyltransferase, mitochondrial (PGS1, Q32NB8); Phosphatidylglycerophosphatase and protein-tyrosine phosphatase 1 (PTPMT1, Q8WUK0); Cardiolipin synthase (CRLS1, Q9UJA2); Glycerol-3-phosphate acyltransferase

## Genes in the diagram
GPAM

## Metabolites
Coenzyme A; Cytidine monophosphate; Cytidine triphosphate; Dihydroxyacetone phosphate; Glycerol 3-phosphate; Hydrogen Ion; LysoPA(8:0/0:0); NAD; NADH; Octanoyl-CoA; PA(8:0/15:0); Pentadecanoyl-CoA; PG(16:0/16:0); Phosphate; Pyrophosphate; Water

## References
PMID 16678169, PMID 21173190, PMID 22409430, PMID 18238778, PMID 16460752, PMID 24549054, PMID 7772607, PMID 14702039, PMID 17974005